Biosynthesis of secondary metabolites - Rhinichthys klamathensis goyatoka (western speckled dace) (part 2 of 3)
KEGG pathway rkg01110
Organism: Rhinichthys klamathensis goyatoka (western speckled dace) (Eukaryotes > Animals > Fishes > Cypriniformes)
The steps and any description are KEGG's general ones. This genome's genes are matched to them by orthology.

[Further reactions]
L-Aspartate <=> Oxaloacetate. L-Aspartate + 2-Oxoglutarate <=> Oxaloacetate + L-Glutamate (R00355, EC 2.6.1.1). Catalysed by aspartate aminotransferase, cytoplasmic: got1l1, got1; aspartate aminotransferase, mitochondrial: got2a, got2b.
Pyruvate <=> Phosphoenolpyruvate. ATP + Pyruvate <=> ADP + Phosphoenolpyruvate (R00200, EC 2.7.1.40). Catalysed by pyruvate kinase: pklr (130103895), pkmb (130104493).
Pyruvate <=> Acetyl-CoA. Pyruvate + CoA + NAD+ <=> Acetyl-CoA + CO2 + NADH + H+ (R00209, EC 1.2.1.104). Catalysed by pyruvate dehydrogenase E1 component subunit alpha: pdha1a (130071219), pdha1b (130083940); pyruvate dehydrogenase E1 component subunit beta: pdhb (130077282); dihydrolipoyl dehydrogenase: dldh; pyruvate dehydrogenase E2 component (dihydrolipoyllysine-residue acetyltransferase): dlat (130096517).
Oxaloacetate <=> Phosphoenolpyruvate. GTP + Oxaloacetate <=> GDP + Phosphoenolpyruvate + CO2 (R00431, EC 4.1.1.32). Catalysed by phosphoenolpyruvate carboxykinase (GTP): pck1 (130078406), pck2 (130087696).
Oxaloacetate <=> Phosphoenolpyruvate. ITP + Oxaloacetate <=> IDP + Phosphoenolpyruvate + CO2 (R00726, EC 4.1.1.32). Catalysed by phosphoenolpyruvate carboxykinase (GTP): pck1, pck2.
Sinapyl alcohol <=> Syringyl lignin (R03919, EC 1.11.1.7). Catalysed by peroxiredoxin 6: 130096074, prdx6 (130096111).
3,4-Dihydroxy-L-phenylalanine <=> Dopamine. 3,4-Dihydroxy-L-phenylalanine <=> Dopamine + CO2 (R02080, EC 4.1.1.28). Catalysed by aromatic-L-amino-acid/L-tryptophan decarboxylase: ddc.
Dopamine <=> 3,4-Dihydroxyphenylacetaldehyde. Dopamine + H2O + Oxygen <=> 3,4-Dihydroxyphenylacetaldehyde + Ammonia + Hydrogen peroxide (R04300, EC 1.4.3.21, 1.4.3.4). Catalysed by monoamine oxidase: maoa (130069211), si:ch211-127i16.2 (130087060); primary-amine oxidase: aoc2 (130088451).
L-Tyrosine <=> 3-(4-Hydroxyphenyl)pyruvate. L-Tyrosine + H2O + Oxygen <=> 3-(4-Hydroxyphenyl)pyruvate + Ammonia + Hydrogen peroxide (R00729, EC 1.4.3.2). Catalysed by L-amino-acid oxidase: il4i1 (130096810).
L-Tyrosine <=> 3,4-Dihydroxy-L-phenylalanine. L-Tyrosine + Oxygen <=> 3,4-Dihydroxy-L-phenylalanine + H2O (R00731, EC 1.14.18.1). Catalysed by tyrosinase: tyr (130101119).
L-Tyrosine <=> 3-(4-Hydroxyphenyl)pyruvate. L-Tyrosine + 2-Oxoglutarate <=> 3-(4-Hydroxyphenyl)pyruvate + L-Glutamate (R00734, EC 2.6.1.1, 2.6.1.5). Catalysed by tyrosine aminotransferase: tat; aspartate aminotransferase, cytoplasmic: got1l1, got1; aspartate aminotransferase, mitochondrial: got2a, got2b.
L-Tyrosine <=> Tyramine. L-Tyrosine <=> Tyramine + CO2 (R00736, EC 4.1.1.28). Catalysed by aromatic-L-amino-acid/L-tryptophan decarboxylase: ddc.
Tyramine <=> Dopamine. Tyramine + Oxygen + NADH + H+ <=> Dopamine + NAD+ + H2O (R02383, EC 1.14.18.1). Catalysed by tyrosinase: tyr.
L-Tyrosine <=> 3,4-Dihydroxy-L-phenylalanine. L-Tyrosine + Tetrahydrobiopterin + Oxygen <=> 3,4-Dihydroxy-L-phenylalanine + 4a-Hydroxytetrahydrobiopterin (R07212, EC 1.14.16.2). Catalysed by tyrosine 3-monooxygenase: th2 (130072230), th (130086004).
Coniferyl alcohol <=> Guaiacyl lignin (R02596, EC 1.11.1.7). Catalysed by peroxiredoxin 6: 130096074, prdx6.
4-Coumaryl alcohol <=> p-Hydroxyphenyl lignin (R04007, EC 1.11.1.7). Catalysed by peroxiredoxin 6: 130096074, prdx6.
Dimethylallyl diphosphate <=> tRNA containing 6-isopentenyladenosine. Dimethylallyl diphosphate + tRNA adenine <=> Diphosphate + tRNA containing 6-isopentenyladenosine (R01122, EC 2.5.1.75). Catalysed by tRNA dimethylallyltransferase: trit1 (130084694).
Menaquinol <=> 2,3-Epoxymenaquinone. 2,3-Epoxymenaquinone + Gla protein + H2O <=> Menaquinol + Gla protein precursor + CO2 + Oxygen (R09991, EC 4.1.1.90). Catalysed by vitamin K-dependent gamma-carboxylase: ggcx (130087107).
Menaquinone <=> 2,3-Epoxymenaquinone. 2,3-Epoxymenaquinone + Dithiothreitol <=> Menaquinone + Oxidized dithiothreitol + H2O (R09992, EC 1.17.4.4). Catalysed by vitamin-K-epoxide reductase (warfarin-sensitive): vkorc1l1 (130077417), vkorc1 (130080594).
Phylloquinone <=> Vitamin K1 epoxide. Phylloquinone + Oxidized dithiothreitol + H2O <=> Vitamin K1 epoxide + Dithiothreitol (R03511, EC 1.17.4.4). Catalysed by vitamin-K-epoxide reductase (warfarin-sensitive): vkorc1l1, vkorc1.
Phylloquinol <=> Vitamin K1 epoxide. Gla protein + Vitamin K1 epoxide + H2O <=> Gla protein precursor + Phylloquinol + CO2 + Oxygen (R05144, EC 4.1.1.90). Catalysed by vitamin K-dependent gamma-carboxylase: ggcx.
L-Histidine <=> Histamine. L-Histidine <=> Histamine + CO2 (R01167, EC 4.1.1.22). Catalysed by histidine decarboxylase: hdc (130088809).
2-Oxoglutarate <=> Succinyl-CoA. 2-Oxoglutarate + CoA + NAD+ <=> Succinyl-CoA + CO2 + NADH + H+ (R08549, EC 1.2.1.105). Catalysed by 2-oxoglutarate dehydrogenase E1 component: ogdhl (130077606), ogdha (130081984), ogdhb (130094921); dihydrolipoyl dehydrogenase: dldh; 2-oxoglutarate dehydrogenase E2 component (dihydrolipoamide succinyltransferase): dlst (130071334).
L-Glutamate <=> L-Glutamyl 5-phosphate. ATP + L-Glutamate <=> ADP + L-Glutamyl 5-phosphate (R00239, EC 2.7.2.11). Catalysed by delta-1-pyrroline-5-carboxylate synthetase: aldh18a1 (130102766).
L-Glutamate <=> N-Acetyl-L-glutamate. Acetyl-CoA + L-Glutamate <=> CoA + N-Acetyl-L-glutamate (R00259, EC 2.3.1.1). Catalysed by N-acetylglutamate synthase: nags (130070323).
Uroporphyrinogen I <=> Coproporphyrinogen I. Uroporphyrinogen I <=> Coproporphyrinogen I + 4 CO2 (R04972, EC 4.1.1.37). Catalysed by uroporphyrinogen decarboxylase: urod.
Coproporphyrinogen III <=> Coproporphyrin III. Coproporphyrinogen III + 3 Oxygen <=> Coproporphyrin III + 3 Hydrogen peroxide (R04178, EC 1.3.3.15). Catalysed by protoporphyrinogen/coproporphyrinogen III oxidase: ppox.
Heme <=> Biliverdin. Heme + 3 [Reduced NADPH---hemoprotein reductase] + 3 Oxygen <=> Biliverdin + CO + Fe2+ + 3 [Oxidized NADPH---hemoprotein reductase] + 3 H2O (R00311, EC 1.14.14.18). Catalysed by heme oxygenase 1: hmox1a (130069794); heme oxygenase 2: hmox2b (130095091), hmox2a (130103536).
Heme <=> Heme O. Heme + H2O + trans,trans-Farnesyl diphosphate <=> Heme O + Diphosphate (R07411, EC 2.5.1.141). Catalysed by heme o synthase: cox10 (130080142).
Heme O <=> Heme A. Heme O + H2O + 2 Acceptor <=> Heme A + 2 Reduced acceptor (R07412, EC 1.17.99.9). Catalysed by heme a synthase: cox15 (130103853).
3-Phospho-D-glycerate <=> 3-Phospho-D-glyceroyl phosphate. ATP + 3-Phospho-D-glycerate <=> ADP + 3-Phospho-D-glyceroyl phosphate (R01512, EC 2.7.2.3). Catalysed by phosphoglycerate kinase: pgk1 (130095464).
3-Phospho-D-glycerate <=> 3-Phosphonooxypyruvate. 3-Phospho-D-glycerate + NAD+ <=> 3-Phosphonooxypyruvate + NADH + H+ (R01513, EC 1.1.1.95). Catalysed by D-3-phosphoglycerate dehydrogenase / 2-oxoglutarate reductase: phgdh (130105463).
L-Serine <=> Pyruvate. L-Serine <=> Pyruvate + Ammonia (R00220, EC 4.3.1.17, 4.3.1.19). Catalysed by threonine dehydratase: 130090379; L-serine/L-threonine ammonia-lyase: sdsl (130101498).
L-Serine <=> O-Phospho-L-serine. O-Phospho-L-serine + H2O <=> L-Serine + Orthophosphate (R00582, EC 3.1.3.3). Catalysed by phosphoserine phosphatase: psph (130104267).
O-Phospho-L-serine <=> 3-Phosphonooxypyruvate. O-Phospho-L-serine + 2-Oxoglutarate <=> 3-Phosphonooxypyruvate + L-Glutamate (R04173, EC 2.6.1.52). Catalysed by phosphoserine aminotransferase: psat1 (130069110).
L-Serine <=> L-Cysteine. L-Serine + Hydrogen sulfide <=> L-Cysteine + H2O (R00891, EC 4.2.1.22). Catalysed by cystathionine beta-synthase: cbsb (130085850), cbsa (130087817).
L-Serine <=> L-Cystathionine. L-Serine + L-Homocysteine <=> L-Cystathionine + H2O (R01290, EC 4.2.1.22). Catalysed by cystathionine beta-synthase: cbsb, cbsa.
L-Cystathionine <=> L-Cysteine. L-Cystathionine + H2O <=> L-Cysteine + Ammonia + 2-Oxobutanoate (R01001, EC 4.4.1.1). Catalysed by cystathionine gamma-lyase: cth (130087592), 130087593.
L-Cystathionine <=> L-Homocysteine. L-Cystathionine + H2O <=> L-Homocysteine + Ammonia + Pyruvate (R01286, EC 4.4.1.13). Catalysed by kynurenine---oxoglutarate transaminase / cysteine-S-conjugate beta-lyase / glutamine---phenylpyruvate transaminase: kyat1 (130078299), 130081262.
L-Homocysteine <=> L-Methionine. 5-Methyltetrahydrofolate + L-Homocysteine <=> Tetrahydrofolate + L-Methionine (R00946, EC 2.1.1.13). Catalysed by 5-methyltetrahydrofolate--homocysteine methyltransferase: mtr (130069720).
2-Oxo-5-methylthiopentanoic acid <=> Homomethionine. 2-Oxo-5-methylthiopentanoic acid + L-Amino acid <=> Homomethionine + 2-Oxo acid (R08622, EC 2.6.1.-). Catalysed by branched-chain amino acid aminotransferase: bcat1, bcat2.
L-Homocysteine <=> L-Methionine. Betaine + L-Homocysteine <=> N,N-Dimethylglycine + L-Methionine (R02821, EC 2.1.1.5). Catalysed by betaine-homocysteine S-methyltransferase: bhmt (130088056).
L-Homocysteine <=> L-Methionine. S-Methyl-L-methionine + L-Homocysteine <=> 2 L-Methionine (R11063, EC 2.1.1.10). Catalysed by homocysteine S-methyltransferase: zgc:172121 (130081330).
D-Glycerate <=> 2-Phospho-D-glycerate. D-Glycerate + ATP <=> 2-Phospho-D-glycerate + ADP (R08572, EC 2.7.1.165). Catalysed by glycerate 2-kinase: glyctk (130087435).
2-Phospho-D-glycerate <=> Phosphoenolpyruvate. 2-Phospho-D-glycerate <=> Phosphoenolpyruvate + H2O (R00658, EC 4.2.1.11). Catalysed by enolase 1/2/3: eno3 (130071747), eno1b (130087511), eno2 (130090426), eno1a (130102134); enolase 4: eno4 (130070654).
2-Phospho-D-glycerate <=> 3-Phospho-D-glycerate (R01518, EC 5.4.2.11). Catalysed by 2,3-bisphosphoglycerate-dependent phosphoglycerate mutase: pgam1a (130069336), pgam1b (130076126), pgam2 (130102253); bisphosphoglycerate/phosphoglycerate mutase: bpgm (130104475).
Ammonia <=> L-Glutamine. L-Glutamine + H2O <=> L-Glutamate + Ammonia (R00256, EC 3.5.1.2, 6.3.5.5). Catalysed by glutaminase: glsb (130072559), gls2b (130077278), 130085364, gls2a (130086197), glsa (130100397); carbamoyl-phosphate synthase / aspartate carbamoyltransferase / dihydroorotase: cad.
L-Proline <=> (S)-1-Pyrroline-5-carboxylate. L-Proline + NAD+ <=> (S)-1-Pyrroline-5-carboxylate + NADH + H+ (R01248, EC 1.5.1.2). Catalysed by pyrroline-5-carboxylate reductase: 130072200, pycr1b (130076635), pycr1a (130095267), pycr3 (130100825).
L-Proline <=> (S)-1-Pyrroline-5-carboxylate. L-Proline + NADP+ <=> (S)-1-Pyrroline-5-carboxylate + NADPH + H+ (R01251, EC 1.5.1.2). Catalysed by pyrroline-5-carboxylate reductase: 130072200, pycr1b, pycr1a, pycr3.
L-Proline <=> (S)-1-Pyrroline-5-carboxylate. L-Proline + Quinone <=> (S)-1-Pyrroline-5-carboxylate + Hydroquinone (R01253, EC 1.5.5.2). Catalysed by proline dehydrogenase: prodhb (130088136).
ATP + Glycerol <=> ADP + sn-Glycerol 3-phosphate (R00847, EC 2.7.1.30). Catalysed by glycerol kinase: gk (130087803).
ATP + Glycerone <=> ADP + Glycerone phosphate (R01011, EC 2.7.1.29). Catalysed by triose/dihydroxyacetone kinase / FAD-AMP lyase (cyclizing): tkfc (130091427).
ADP <=> ATP. ATP + H2O <=> ADP + Orthophosphate (R00086, EC 3.6.1.15, 3.6.1.5, 3.6.1.-). Catalysed by adenosinetriphosphatase: entpd2a.1 (130089812), 130089813, entpd2b (130090787); apyrase: entpd8 (130087480), entpd3 (130089858), entpd1 (130102773); nucleoside-triphosphatase: ntpcr (130069015).
ATP + 1-Acylglycerol <=> ADP + 1-Acyl-sn-glycerol 3-phosphate (R02757, EC 2.7.1.94). Catalysed by acylglycerol kinase: agk (130089287).
Links 1-Acylglycerol and Glycerol. 1-Acylglycerol + H2O <=> Glycerol + Fatty acid (R01351, EC 3.1.1.23). Catalysed by acylglycerol lipase: mgll (130094567); abhydrolase domain-containing protein 16A: abhd16a (130076671).
Links Glycerol and D-Glyceraldehyde. Glycerol + NAD+ <=> D-Glyceraldehyde + NADH + H+ (R01036, EC 1.1.1.21). Catalysed by aldehyde reductase: akr1b1.2 (130071166).
Links D-Glyceraldehyde and D-Glycerate. D-Glyceraldehyde + NAD+ + H2O <=> D-Glycerate + NADH + H+ (R01752, EC 1.2.1.3). Catalysed by aldehyde dehydrogenase (NAD+): 130069090, aldh3a2b, aldh3a1, aldh3a2a, aldh16a1; aldehyde dehydrogenase family 9 member A1: aldh9a1a.1, aldh9a1b; aldehyde dehydrogenase family 7 member A1: aldh7a1.
Links Triacylglycerol and 1,2-Diacyl-sn-glycerol. Triacylglycerol + H2O <=> 1,2-Diacyl-sn-glycerol + Fatty acid (R02250, EC 3.1.1.3). Catalysed by bile salt-stimulated lipase: cel.2 (130090781), 130090782; patatin-like phospholipase domain-containing protein 3: pnpla3 (130079791), 130085172; patatin-like phospholipase domain-containing protein 2: pnpla2 (130106491); hepatic triacylglycerol lipase: lipca (130069932), lipcb (130070847); endothelial lipase: lipg (130072423).
1,2-Diacyl-sn-glycerol <=> Phosphatidate. Phosphatidate + H2O <=> 1,2-Diacyl-sn-glycerol + Orthophosphate (R02239, EC 3.1.3.4). Catalysed by phospholipid phosphatase: ppap2d (130069073), plpp1b (130076727), plpp1a (130087131), plpp2b (130089170), plpp3 (130096132), plpp2a (130105596); phosphatidate phosphatase LPIN: zgc:123305 (130072979), lpin1a (130100745), lpin2 (130101654), lpin1b (130103085); diacylglycerol diphosphate phosphatase / phosphatidate phosphatase: plpp5 (130082951), plpp4 (130095207).
Phosphatidylserine <=> Phosphatidylethanolamine. Phosphatidylserine <=> Phosphatidylethanolamine + CO2 (R02055, EC 4.1.1.65). Catalysed by phosphatidylserine decarboxylase: pisd (130086764).
Phosphatidylethanolamine <=> Phosphatidate. Phosphatidylethanolamine + H2O <=> Ethanolamine + Phosphatidate (R02051, EC 3.1.4.4). Catalysed by phospholipase D1/2: pld1a (130070950), pld2 (130072039), pld1b (130083992), si:ch211-168k14.2 (130094392); phospholipase D3/4: pld3 (130069961), 130085686.
Phosphatidate <=> CDP-diacylglycerol. CTP + Phosphatidate <=> Diphosphate + CDP-diacylglycerol (R01799, EC 2.7.7.41). Catalysed by phosphatidate cytidylyltransferase: cds1 (130085008).
Phosphatidylcholine <=> Phosphatidate. Phosphatidylcholine + H2O <=> Phosphatidate + Choline (R01310, EC 3.1.4.4). Catalysed by phospholipase D1/2: pld1a, pld2, pld1b, si:ch211-168k14.2; phospholipase D3/4: pld3, 130085686.
Phosphatidate <=> 1-Acyl-sn-glycerol 3-phosphate. Phosphatidate + CoA <=> 1-Acyl-sn-glycerol 3-phosphate + Acyl-CoA (R02241, EC 2.3.1.51). Catalysed by lysophosphatidate acyltransferase: agpat2 (130069389); lysocardiolipin and lysophospholipid acyltransferase: lclat1 (130090383); lysophospholipid acyltransferase 1/2: mboat1 (130072172), mboat2b (130075490), mboat2a (130080289); lysophosphatidic acid acyltransferase / lysophosphatidylinositol acyltransferase: agpat3 (130085506), agpat4 (130088281); lysophosphatidiate acyltransferase: agpat5 (130084141).
1,2-Diacyl-sn-glycerol <=> Phosphatidate. ATP + 1,2-Diacyl-sn-glycerol <=> ADP + Phosphatidate (R02240, EC 2.7.1.107). Catalysed by diacylglycerol kinase (ATP): dgkzb (130073725), dgkaa (130075551), dgki (130079950), dgke (130081195), dgkg (130085888), dgkh (130086067), dgkab (130086244), 130089386, 130095636, si:dkey-172j4.3 (130102686), dgkb (130104352).
Links Triacylglycerol and 1,2-Diacyl-sn-glycerol. Triacylglycerol + CoA <=> 1,2-Diacyl-sn-glycerol + Acyl-CoA (R02251, EC 2.3.1.20). Catalysed by diacylglycerol O-acyltransferase 1: dgat1a (130078537), dgat1b (130097203); diacylglycerol O-acyltransferase 2: mogat3b (130072045), dgat2 (130105523).
Phosphatidylcholine <=> (9Z,12Z,15Z)-Octadecatrienoic acid. Phosphatidylcholine + H2O <=> 1-Acyl-sn-glycero-3-phosphocholine + (9Z,12Z,15Z)-Octadecatrienoic acid (R07859, EC 3.1.1.4). Catalysed by secretory phospholipase A2: pla2g10 (130071031), proca1 (130077828), pla2g1b (130081855), pla2g12b (130084280), pla2g12a (130097609); phospholipase B1, membrane-associated: plb1 (130073461), si:dkey-177p2.18 (130091842); cytosolic phospholipase A2: pla2g4f.1 (130070612), pla2g4f.2 (130070613), pla2g4aa (130079412), 130088372, pla2g4ab (130102974); calcium-independent phospholipase A2: pla2g6 (130103424); HRAS-like suppressor 3: 130089768.
Phosphatidylcholine <=> (9Z,12Z,15Z)-Octadecatrienoic acid. Phosphatidylcholine + H2O <=> 2-Acyl-sn-glycero-3-phosphocholine + (9Z,12Z,15Z)-Octadecatrienoic acid (R07860, EC 3.1.1.32). Catalysed by HRAS-like suppressor 3: 130089768.
Phosphatidylethanolamine <=> 1,2-Diacyl-sn-glycerol. Phosphatidylethanolamine + H2O <=> 1,2-Diacyl-sn-glycerol + Ethanolamine phosphate (R02052, EC 3.1.4.62). Catalysed by sphingomyelin synthase / ceramide phosphoethanolamine synthase / phosphatidylethanolamine phospholipase C: sgms1b (130080536), sgms2a (130087326), sgms1a (130097453); ceramide phosphoethanolamine synthase / phosphatidylethanolamine phospholipase C: samd8a (130070557), 130077166.
Phosphatidylethanolamine <=> Phosphatidyl-N-methylethanolamine. S-Adenosyl-L-methionine + Phosphatidylethanolamine <=> S-Adenosyl-L-homocysteine + Phosphatidyl-N-methylethanolamine (R02056, EC 2.1.1.17). Catalysed by phosphatidylethanolamine/phosphatidyl-N-methylethanolamine N-methyltransferase: pemt (130071362).
Phosphatidyl-N-methylethanolamine <=> Phosphatidyl-N-dimethylethanolamine. S-Adenosyl-L-methionine + Phosphatidyl-N-methylethanolamine <=> S-Adenosyl-L-homocysteine + Phosphatidyl-N-dimethylethanolamine (R03424, EC 2.1.1.71). Catalysed by phosphatidylethanolamine/phosphatidyl-N-methylethanolamine N-methyltransferase: pemt.
Phosphatidyl-N-dimethylethanolamine <=> Phosphatidylcholine. S-Adenosyl-L-methionine + Phosphatidyl-N-dimethylethanolamine <=> S-Adenosyl-L-homocysteine + Phosphatidylcholine (R01320, EC 2.1.1.71). Catalysed by phosphatidylethanolamine/phosphatidyl-N-methylethanolamine N-methyltransferase: pemt.
Phosphatidylethanolamine <=> 1,2-Diacyl-sn-glycerol. CDP-ethanolamine + 1,2-Diacyl-sn-glycerol <=> CMP + Phosphatidylethanolamine (R02057, EC 2.7.8.1). Catalysed by ethanolaminephosphotransferase: selenoi (130075070); choline/ethanolamine phosphotransferase: cept1b (130072694), cept1a (130091671).
Phosphatidylserine <=> Phosphatidylethanolamine. Phosphatidylethanolamine + L-Serine <=> Phosphatidylserine + Ethanolamine (R07376, EC 2.7.8.29). Catalysed by phosphatidylserine synthase 2: ptdss2 (130073644).
ADP <=> ATP. ATP + NDP <=> ADP + Nucleoside triphosphate (R00331, EC 2.7.4.6). Catalysed by nucleoside-diphosphate kinase: nme3 (130075297), 130077964, nme7 (130081327), nme2a (130088636), 130095072, 130095073, nme6 (130097568); adenylate/nucleoside-diphosphate kinase: ak9 (130103086).
L-Ornithine <=> L-Glutamate 5-semialdehyde. L-Ornithine + 2-Oxoglutarate <=> L-Glutamate 5-semialdehyde + L-Glutamate (R00667, EC 2.6.1.13). Catalysed by ornithine--oxo-acid transaminase: oat (130069712).
L-Glutamate 5-semialdehyde <=> L-Glutamyl 5-phosphate. L-Glutamate 5-semialdehyde + Orthophosphate + NADP+ <=> L-Glutamyl 5-phosphate + NADPH + H+ (R03313, EC 1.2.1.41). Catalysed by delta-1-pyrroline-5-carboxylate synthetase: aldh18a1.
N-Methylputrescine <=> 1-Methylpyrrolinium. N-Methylputrescine + Oxygen + H+ <=> 1-Methylpyrrolinium + Hydrogen peroxide + Ammonia (R04027, EC 1.4.3.21). Catalysed by primary-amine oxidase: aoc2.
S-Adenosylmethioninamine + Putrescine <=> Spermidine. S-Adenosylmethioninamine + Putrescine <=> 5'-Methylthioadenosine + Spermidine (R01920, EC 2.5.1.16). Catalysed by spermidine synthase: srm (130073883).
sn-Glycerol 3-phosphate <=> Glycerone phosphate. sn-Glycerol 3-phosphate + NAD+ <=> Glycerone phosphate + NADH + H+ (R00842, EC 1.1.1.8). Catalysed by glycerol-3-phosphate dehydrogenase (NAD+): gpd1b (130070544), gpd1l (130089527), gpd1c (130092409), gpd1a (130099529).
sn-Glycerol 3-phosphate <=> Glycerone phosphate. sn-Glycerol 3-phosphate + FAD <=> Glycerone phosphate + FADH2 (R00848, EC 1.1.5.3). Catalysed by glycerol-3-phosphate dehydrogenase: gpd2 (130101210).
sn-Glycerol 3-phosphate <=> 1-Acyl-sn-glycerol 3-phosphate. sn-Glycerol 3-phosphate + Acyl-CoA <=> 1-Acyl-sn-glycerol 3-phosphate + CoA (R00851, EC 2.3.1.15). Catalysed by glycerol-3-phosphate O-acyltransferase 1/2: gpat2 (130081887), gpam (130102806); glycerol-3-phosphate O-acyltransferase 3/4: gpat4 (130078295), 130081955, agpat9l (130088168), gpat3 (130102266).
D-Ribulose 5-phosphate <=> D-Xylulose 5-phosphate (R01529, EC 5.1.3.1). Catalysed by ribulose-phosphate 3-epimerase: rpe (130085930).
4-Hydroxy-3-polyprenylbenzoate <=> 3,4-Dihydroxy-5-polyprenylbenzoate. 4-Hydroxy-3-polyprenylbenzoate + 2 Reduced [2Fe-2S] ferredoxin + Oxygen + 2 H+ <=> 3,4-Dihydroxy-5-polyprenylbenzoate + 2 Oxidized [2Fe-2S] ferredoxin + H2O (R08770, EC 1.14.15.45). Catalysed by 4-hydroxy-3-polyprenylbenzoate 5-hydroxylase / 2-methoxy-6-polyprenylphenol 4-hydroxylase: coq6 (130080193).
3,4-Dihydroxy-5-polyprenylbenzoate <=> 3-Methoxy-4-hydroxy-5-polyprenylbenzoate. 3,4-Dihydroxy-5-polyprenylbenzoate + S-Adenosyl-L-methionine <=> 3-Methoxy-4-hydroxy-5-polyprenylbenzoate + S-Adenosyl-L-homocysteine (R08771, EC 2.1.1.114). Catalysed by polyprenyldihydroxybenzoate methyltransferase / 3-demethylubiquinol 3-O-methyltransferase: coq3 (130090885).
2-Polyprenyl-6-methoxyphenol <=> 2-Polyprenyl-6-methoxy-1,4-benzoquinone. 2-Polyprenyl-6-methoxyphenol + Oxygen <=> 2-Polyprenyl-6-methoxy-1,4-benzoquinone + H2O (R08773, EC 1.14.13.-). Catalysed by 4-hydroxy-3-polyprenylbenzoate 5-hydroxylase / 2-methoxy-6-polyprenylphenol 4-hydroxylase: coq6.
2-Polyprenyl-6-methoxy-1,4-benzoquinone <=> 2-Polyprenyl-3-methyl-6-methoxy-1,4-benzoquinone. 2-Polyprenyl-6-methoxy-1,4-benzoquinone + S-Adenosyl-L-methionine <=> 2-Polyprenyl-3-methyl-6-methoxy-1,4-benzoquinone + S-Adenosyl-L-homocysteine (R08774). Catalysed by 2-methoxy-6-polyprenyl-1,4-benzoquinol methylase: coq5.
2-Polyprenyl-3-methyl-6-methoxy-1,4-benzoquinone <=> 2-Polyprenyl-3-methyl-5-hydroxy-6-methoxy-1,4-benzoquinone. 2-Polyprenyl-3-methyl-6-methoxy-1,4-benzoquinone + Reduced acceptor + Oxygen <=> 2-Polyprenyl-3-methyl-5-hydroxy-6-methoxy-1,4-benzoquinone + Acceptor + H2O (R08775, EC 1.14.13.-). Catalysed by 3-demethoxyubiquinol 3-hydroxylase: 130097230, coq7.
2-Polyprenyl-3-methyl-5-hydroxy-6-methoxy-1,4-benzoquinone <=> Ubiquinone. 2-Polyprenyl-3-methyl-5-hydroxy-6-methoxy-1,4-benzoquinone + S-Adenosyl-L-methionine <=> Ubiquinone + S-Adenosyl-L-homocysteine (R08781, EC 2.1.1.64). Catalysed by polyprenyldihydroxybenzoate methyltransferase / 3-demethylubiquinol 3-O-methyltransferase: coq3.
2-Polyprenyl-3-methyl-6-methoxy-1,4-benzoquinone <=> 2-Polyprenyl-3-methyl-5-hydroxy-6-methoxy-1,4-benzoquinone. 2-Polyprenyl-3-methyl-6-methoxy-1,4-benzoquinone + NADH + Oxygen <=> 2-Polyprenyl-3-methyl-5-hydroxy-6-methoxy-1,4-benzoquinone + NAD+ + H2O (R13408, EC 1.14.13.253). Catalysed by 3-demethoxyubiquinone 3-hydroxylase (NADH): 130097230, coq7.
D-Fructose 6-phosphate <=> D-Fructose 1,6-bisphosphate. ATP + D-Fructose 6-phosphate <=> ADP + D-Fructose 1,6-bisphosphate (R00756, EC 2.7.1.11). Catalysed by 6-phosphofructokinase 1: pfkma (130073411), 130078642, pfkpa (130084462), pfkpb (130087245), pfkmb (130087542), pfkla (130105357).
D-Fructose 1,6-bisphosphate <=> Glycerone phosphate + D-Glyceraldehyde 3-phosphate (R01068, EC 4.1.2.13). Catalysed by fructose-bisphosphate aldolase, class I: aldob (130072512), aldoca (130077852), aldoab (130080603), aldoaa (130094980), aldocb (130095440).
D-Glyceraldehyde 3-phosphate <=> Glycerone phosphate (R01015, EC 5.3.1.1). Catalysed by triosephosphate isomerase (TIM): tpi1a (130090430), tpi1b (130103658).
D-Glyceraldehyde 3-phosphate <=> 3-Phospho-D-glyceroyl phosphate. D-Glyceraldehyde 3-phosphate + Orthophosphate + NAD+ <=> 3-Phospho-D-glyceroyl phosphate + NADH + H+ (R01061, EC 1.2.1.12). Catalysed by glyceraldehyde 3-phosphate dehydrogenase (phosphorylating): gapdh (130070475).
D-Glyceraldehyde 3-phosphate + D-Fructose 6-phosphate <=> D-Erythrose 4-phosphate + D-Xylulose 5-phosphate. D-Fructose 6-phosphate + D-Glyceraldehyde 3-phosphate <=> D-Erythrose 4-phosphate + D-Xylulose 5-phosphate (R01067, EC 2.2.1.1). Catalysed by transketolase: 130106413.
D-Glyceraldehyde 3-phosphate + Sedoheptulose 7-phosphate <=> D-Xylulose 5-phosphate + D-Ribose 5-phosphate. Sedoheptulose 7-phosphate + D-Glyceraldehyde 3-phosphate <=> D-Ribose 5-phosphate + D-Xylulose 5-phosphate (R01641, EC 2.2.1.1). Catalysed by transketolase: 130106413.
D-Ribose 5-phosphate <=> 5-Phospho-alpha-D-ribose 1-diphosphate. ATP + D-Ribose 5-phosphate <=> AMP + 5-Phospho-alpha-D-ribose 1-diphosphate (R01049, EC 2.7.6.1). Catalysed by ribose-phosphate pyrophosphokinase: prps1b (130076778), prps1a (130091896).
D-Ribose 5-phosphate <=> D-Ribulose 5-phosphate (R01056, EC 5.3.1.6). Catalysed by ribose 5-phosphate isomerase A: rpia (130083052).
D-Glyceraldehyde 3-phosphate + Sedoheptulose 7-phosphate <=> D-Erythrose 4-phosphate + D-Fructose 6-phosphate. Sedoheptulose 7-phosphate + D-Glyceraldehyde 3-phosphate <=> D-Erythrose 4-phosphate + D-Fructose 6-phosphate (R08575, EC 2.2.1.2). Catalysed by transaldolase: taldo1 (130106026).
D-Fructose 6-phosphate <=> D-Fructose 1,6-bisphosphate. D-Fructose 1,6-bisphosphate + H2O <=> D-Fructose 6-phosphate + Orthophosphate (R00762, EC 3.1.3.11). Catalysed by fructose-1,6-bisphosphatase I: fbp1b (130076329), fbp1a (130103769), fbp2 (130103780).
L-2-Aminoadipate <=> 2-Oxoadipate. L-2-Aminoadipate + 2-Oxoglutarate <=> 2-Oxoadipate + L-Glutamate (R01939, EC 2.6.1.39). Catalysed by kynurenine/2-aminoadipate aminotransferase: aadat (130081733).
2-Oxoadipate <=> Glutaryl-CoA. 2-Oxoadipate + CoA + NAD+ <=> Glutaryl-CoA + CO2 + NADH + H+ (R01933, EC 1.2.1.-). Catalysed by dihydrolipoyl dehydrogenase: dldh; 2-oxoglutarate dehydrogenase E2 component (dihydrolipoamide succinyltransferase): dlst; 2-oxoadipate dehydrogenase E1 component: dhtkd1 (130073657).
